# Nitrogen metabolism - Bacillus velezensis FZB42
KEGG pathway bay00910
Organism: Bacillus velezensis FZB42 (Prokaryotes > Bacteria > Bacilli > Bacillus)
Derived from the reference map by orthology, which does not show that the pathway is active here.
Class: Metabolism > Energy metabolism

Assimilatory nitrate reduction, nitrate => ammonia (module M00531, complete in this genome)
1) Nitrate <=> Nitrite. Nitrite + Acceptor + H2O <=> Nitrate + Reduced acceptor (R00798, EC 1.7.99.-). Catalysed by nitrate reductase / nitrite oxidoreductase, alpha subunit: RBAM_034430; nitrate reductase / nitrite oxidoreductase, beta subunit: narH (RBAM_034420); assimilatory nitrate reductase catalytic subunit: RBAM_003520; nitrate reductase gamma subunit: narI (RBAM_034400).
2) Nitrite => Ammonia. Ammonia + 3 NAD+ + 2 H2O <=> Nitrite + 3 NADH + 3 H+ (R00787, EC 1.7.1.4). Catalysed by nitrite reductase [NAD(P)H] small subunit: nirD (RBAM_003500); nitrite reductase [NAD(P)H] large subunit: RBAM_003510, RBAM_003530. Alternatively: Ammonia + 3 NADP+ + 2 H2O <=> Nitrite + 3 NADPH + 3 H+ (R00789, EC 1.7.1.4). Catalysed by nitrite reductase [NAD(P)H] small subunit: nirD; nitrite reductase [NAD(P)H] large subunit: RBAM_003510, RBAM_003530.

Further reactions
  Nitrate => Nitrite. Nitrate + Hydroquinone <=> Nitrite + Quinone + H2O (R09497, EC 1.7.5.1). Catalysed by nitrate reductase / nitrite oxidoreductase, alpha subunit: RBAM_034430; nitrate reductase / nitrite oxidoreductase, beta subunit: narH; nitrate reductase gamma subunit: narI.
  Ammonia => L-Glutamine. ATP + L-Glutamate + Ammonia <=> ADP + Orthophosphate + L-Glutamine (R00253, EC 6.3.1.2). Catalysed by glutamine synthetase: glnA (RBAM_017260).
  L-Glutamate <=> Ammonia. L-Glutamate + NAD+ + H2O <=> 2-Oxoglutarate + Ammonia + NADH + H+ (R00243, EC 1.4.1.2). Catalysed by glutamate dehydrogenase: gudB (RBAM_021110), RBAM_034990.
  L-Glutamate <=> Ammonia. L-Glutamate + NADP+ + H2O <=> 2-Oxoglutarate + Ammonia + NADPH + H+ (R00248, EC 1.4.1.13). Catalysed by glutamate synthase (NADPH) large chain: gltB (RBAM_018620); glutamate synthase (NADPH) small chain: gltD (RBAM_018610).
  L-Glutamine => L-Glutamate. 2 L-Glutamate + NADP+ <=> L-Glutamine + 2-Oxoglutarate + NADPH + H+ (R00114, EC 1.4.1.13). Catalysed by glutamate synthase (NADPH) large chain: gltB; glutamate synthase (NADPH) small chain: gltD.
  CO2 => HCO3-. HCO3- + H+ <=> CO2 + H2O (R10092, EC 4.2.1.1). Catalysed by carbonic anhydrase: RBAM_027700, RBAM_031920; carbonic anhydrase: RBAM_027540.
  2-Nitropropane => Nitrite. Ethylnitronate + Oxygen + Reduced FMN <=> Acetaldehyde + Nitrite + FMN + H2O (R00025, EC 1.13.12.16). Catalysed by nitronate monooxygenase: RBAM_028350.

Other genes on the map
  RBAM_003540: NarK/NasA family nitrate transporter [K02575]
  narK (RBAM_034470): nitrate transporter NarK [K02575]

Modules complete in this genome
  Assimilatory nitrate reduction, nitrate => ammonia (M00531)
